One subsystem of AGORA2 Haemophilus influenzae F3031, a genome-scale metabolic model of Haemophilus influenzae F3031, version 2.01: 8 reactions and 6 genes.
Reactions are grouped by the subsystem they have in other AGORA2 strains.

1. 5aizc decarboxylase, EC 4.1.1.21
   5-amino-1-(5-phospho-D-ribosyl)imidazole-4-carboxylate + proton => 5-amino-1-(5-phospho-D-ribosyl)imidazole + Carbon dioxide  (cytoplasm)
   Genes: (HIBPF_RS04920 and HIBPF_RS04925) or HIBPF_RS04925 or HIBPF_RS04920
   MetaNetX MNXR81638

2. 5-Nucleotidase (IMP), EC 3.1.3.5, 3.1.3.99
   Water + IMP => Inosine + hydrogenphosphate  (cytoplasm)
   Genes: HIBPF_RS09770
   Rhea 27721; KEGG R01126; MetaNetX MNXR102030

3. Purine-Nucleoside Phosphorylase (Inosine), EC 2.4.2.1, 2.4.2.15
   Inosine + hydrogenphosphate <=> Hypoxanthine + alpha-D-Ribose 1-phosphate  (cytoplasm)
   Genes: HIBPF_RS08705
   Rhea 27649; KEGG R01863; MetaNetX MNXR103347

4. Purine-Nucleoside Phosphorylase (Deoxyinosine), EC 2.4.2.1, 2.4.2.4
   Deoxyinosine + hydrogenphosphate <=> 2-Deoxy-D-ribose 1-phosphate + Hypoxanthine  (cytoplasm)
   Genes: HIBPF_RS08705
   Rhea 27753; KEGG R02748; MetaNetX MNXR103348

5. Purine-Nucleoside Phosphorylase (Deoxyadenosine), EC 2.4.2.1
   2-deoxyadenosine + hydrogenphosphate <=> 2-Deoxy-D-ribose 1-phosphate + Adenine  (cytoplasm)
   Genes: HIBPF_RS08705
   Rhea 27745; KEGG R02557; MetaNetX MNXR103344

6. Purine-Nucleoside Phosphorylase (Deoxyguanosine), EC 2.4.2.1, 2.4.2.4
   Deoxyguanosine + hydrogenphosphate <=> 2-Deoxy-D-ribose 1-phosphate + Guanine  (cytoplasm)
   Genes: HIBPF_RS08705
   Rhea 27741; KEGG R01969; MetaNetX MNXR103346

7. Purine-Nucleoside Phosphorylase (Guanosine), EC 2.4.2.1, 2.4.2.15
   Guanosine + hydrogenphosphate <=> Guanine + alpha-D-Ribose 1-phosphate  (cytoplasm)
   Genes: HIBPF_RS08705
   Rhea 13236; KEGG R02147; MetaNetX MNXR103345

8. xanthine phosphoribosyltransferase, EC 2.4.2.22, 2.4.2.8
   5-Phospho-alpha-D-ribose 1-diphosphate + Xanthine => Diphosphate + Xanthosine 5-phosphate  (cytoplasm)
   Genes: HIBPF_RS05410 or HIBPF_RS08255
   KEGG R02142; MetaNetX MNXR105243

Subsystem: Purine catabolism